AGORA2 Helicobacter pylori HP260BFii: Vitamin B12 metabolism
Organism: Helicobacter pylori HP260BFii
10 reactions and 1 gene.
Reactions are grouped by the subsystem they have in other AGORA2 strains.

1. Cobinamide adenyltransferase, EC 2.5.1.17
   ATP + Cobinamide + proton ⇌ Adenosyl cobinamide + triphosphate(5-)  (cytoplasm)

2. Adenosyl cobinamide kinase, EC 2.7.1.156
   Adenosyl cobinamide + ATP → Adenosyl cobinamide phosphate + ADP + proton  (cytoplasm)

3. Adenosyl cobinamide phosphate guanyltransferase, EC 2.7.1.156
   Adenosyl cobinamide phosphate + GTP + proton → Adenosine-GDP-cobinamide + Diphosphate  (cytoplasm)

4. Adenosylcobalamin 5-phosphate synthase, EC 3.1.3.73
   Adenosine-GDP-cobinamide + N1-(alpha-D-ribosyl)-5,6-dimethylbenzimidazole → Adenosylcobalamin + GMP + proton  (cytoplasm)

5. Oxygen Independent coproporphyrinogen-III oxidase, EC 1.3.99.22
   2 S-Adenosyl-L-methionine + Coproporphyrinogen III → 2 Carbon dioxide + 2 5-Deoxyadenosine + 2 L-methionine + Protoporphyrinogen IX  (cytoplasm)
   Genes: HMPREF1451_RS03470

6. protoporphyrinogen oxidase (anaerobic), EC 1.3.3.4
   3 Fumarate + Protoporphyrinogen IX → Protoporphyrin + 3 Succinate  (cytoplasm)

7. alpha-ribazole 5-phosphate phosphatase, EC 3.1.3.-
   N1-(5-Phospho-alpha-D-ribosyl)-5,6-dimethylbenzimidazole + Water → hydrogenphosphate + N1-(alpha-D-ribosyl)-5,6-dimethylbenzimidazole  (cytoplasm)

8. uroporphyrinogen methyltransferase, EC 2.1.1.107
   2 S-Adenosyl-L-methionine + Uroporphyrinogen III → 2 S-Adenosyl-L-homocysteine + dihydrosirohydrochlorin + proton  (cytoplasm)

9. sirohydrochlorin dehydrogenase (NAD), EC 1.3.1.76, 2.1.1.107
   dihydrosirohydrochlorin + Nicotinamide adenine dinucleotide → proton + Nicotinamide adenine dinucleotide - reduced + sirohydrochlorin  (cytoplasm)

10. sirohydrochlorin ferrochelatase, EC 2.1.1.107, 1.3.1.76, 4.99.1.4
   Fe2+ + sirohydrochlorin → 3 proton + Siroheme  (cytoplasm)